SRR22360815_bin.18 (ParkinsonLab/Chicken_microbiome): sucrose degradation II (sucrose synthase)
Organism: an organism or community that the file does not name
5 reactions and 1 gene.
The model file names no subsystems; reactions are grouped by the subsystem or pathway that their identifiers have in BiGG, VMH, KEGG or MetaCyc, so a group may be only a fragment of its pathway.

- Glucose-1-phosphate <-> D-glucose-6-phosphate in the cytosol. alpha-D-Glucose 1-phosphate 1,6-phosphomutase (EC 5.4.2.2, 2.7.5.1), encoded by k141_113151_338_1705.
- Ribose 1-phosphate <-> ribose-5-phosphate in the cytosol. D-Ribose 1,5-phosphomutase (EC 5.4.2.2, 2.7.5.1), encoded by k141_113151_338_1705.
- alpha-D-Hexose 1-phosphate <-> alpha-D-Hexose 6-phosphate in the cytosol. alpha-D-Hexose 1-phosphate 1,6-phosphomutase (EC 5.4.2.2, 2.7.5.1), encoded by k141_113151_338_1705.
- Glucose-1-phosphate <-> beta-D-Glucose 6-phosphate in the cytosol. alpha-D-glucose 1,6-phosphomutase (EC 5.4.2.2, 2.7.5.1), encoded by k141_113151_338_1705.
- Ribose 1-phosphate <-> alpha-D-Ribose 5-phosphate in the cytosol. D-Ribose 1,5-phosphomutase (EC 5.4.2.2, 2.7.5.1), encoded by k141_113151_338_1705.